AGORA2 Escherichia coli KTE80: Histidine metabolism
Organism: Escherichia coli KTE80
17 reactions and 20 genes.

reaction | equation | compartment | EC | gene rule | PMID
ATP phosphoribosyltransferase | ATP + 5-Phospho-alpha-D-ribose 1-diphosphate -> Diphosphate + 1-(5-Phosphoribosyl)-ATP | cytosol | 2.4.2.17 | 1182687.3.2200_1.peg | -
phosphoribosyl-ATP pyrophosphatase | H2O + 1-(5-Phosphoribosyl)-ATP -> H+ + Diphosphate + 1-(5-Phosphoribosyl)-AMP | cytosol | 3.6.1.31 | 1182687.3.2207_5_4.peg | -
phosphoribosyl-AMP cyclohydrolase | H2O + 1-(5-Phosphoribosyl)-AMP -> 1-(5-Phosphoribosyl)-5-[(5-phosphoribosylamino)methylideneamino]imidazole-4-carboxamide | cytosol | 3.5.4.19 | 1182687.3.2207_5_4.peg | -
1-(5-phosphoribosyl)-5-[(5-phosphoribosylamino)methylideneamino)imidazole-4-carboxamide isomerase | 1-(5-Phosphoribosyl)-5-[(5-phosphoribosylamino)methylideneamino]imidazole-4-carboxamide <-> 5-[(5-phospho-1-deoxyribulos-1-ylamino)methylideneamino]-1-(5-phosphoribosyl)imidazole-4-carboxamide | cytosol | 5.3.1.16 | 1182687.3.2205_6.peg | -
Imidazole-glycerol-3-phosphate synthase | L-glutamine + 5-[(5-phospho-1-deoxyribulos-1-ylamino)methylideneamino]-1-(5-phosphoribosyl)imidazole-4-carboxamide -> 5-Amino-1-(5-Phospho-D-ribosyl)imidazole-4-carboxamide + D-erythro-1-(Imidazol-4-yl)glycerol 3-phosphate + L-glutamate + H+ | cytosol | 2.4.2.- | 1182687.3.2204_7.peg | -
imidazoleglycerol-phosphate dehydratase | D-erythro-1-(Imidazol-4-yl)glycerol 3-phosphate -> H2O + 3-(Imidazol-4-yl)-2-oxopropyl phosphate | cytosol | 4.2.1.19 | 1182687.3.2203_11_8.peg | -
Histidinol-phosphate aminotransferase (EC 2.6.1.9) | 2-Oxoglutarate + L-Histidinol phosphate <-> L-glutamate + 3-(Imidazol-4-yl)-2-oxopropyl phosphate | cytosol | 2.6.1.9 | 1182687.3.2202_9.peg | -
formimidoylglutamase | N-Formimidoyl-L-glutamate + H2O + H+ -> Formamide + L-glutamate | cytosol | 3.5.3.8 | A1UW_RS09490 | -
histidinol-phosphatase | H2O + L-Histidinol phosphate -> L-Histidinol + phosphate | cytosol | 3.1.3.15 | 1182687.3.2203_11_8.peg | -
histidinol dehydrogenase | H2O + L-Histidinol + 2 NAD+ -> 3 H+ + L-histidine + 2 NADH | cytosol | 1.1.1.23 | 1182687.3.2201_15.peg | -
Histidase | L-histidine -> Ammonium + Urocanate | cytosol | 4.3.1.3 | A1UW_RS0126460 or WP_001316209.1 | -
Histidine Decarboxylase | H+ + L-histidine -> CO2 + Histamine | cytosol | 4.1.1.22, 4.1.1.28 | WP_001005579.1 or A1UW_RS09740 | -
L-histidinol:NAD+ oxidoreductase | L-Histidinol + NAD+ <-> H+ + L-Histidinal + NADH | cytosol | - | (A1UW_RS20300 or WP_001546880.1) or (A1UW_RS20300 or WP_001546880.1) | -
L-histidinal:NAD+ oxidoreductase | H2O + L-Histidinal + NAD+ -> 2 H+ + L-histidine + NADH | cytosol | - | (WP_001546880.1 or A1UW_RS20300) or (WP_001546880.1 or A1UW_RS20300) | -
Imidazole Acetaldeyde Dehydrogenase | H2O + imidazole-4-acetaldehyde + NAD+ -> 2 H+ + imidazol-4-ylacetate + NADH | cytosol | 1.2.1.3 | WP_001075682.1 or WP_001309845.1 or WP_000153502.1 or WP_000115926.1 | -
iad[c] amidohydrolase | H2O + Indole-3-acetamide -> indole-3-acetate + Ammonium | cytosol | 3.5.1.4 | A1UW_RS09285 | -
N-Formyl-L-aspartate amidohydrolase | H2O + N-Formyl-L-aspartate <-> L-aspartate + Formate | cytosol | - | A1UW_RS21605 | -

Genes: 1182687.3.2200_1.peg, A1UW_RS09490, A1UW_RS0126460, WP_001316209.1, WP_001005579.1, A1UW_RS09740, 1182687.3.2201_15.peg, A1UW_RS20300, WP_001546880.1, 1182687.3.2203_11_8.peg, 1182687.3.2202_9.peg, 1182687.3.2204_7.peg, WP_001075682.1, WP_001309845.1, WP_000153502.1, WP_000115926.1, A1UW_RS09285, A1UW_RS21605, 1182687.3.2207_5_4.peg, 1182687.3.2205_6.peg